One subsystem of bin31.mdl (vicru93/Community-scale-metabolic-modelling-in-AD), a genome-scale metabolic model of an organism or community that the file does not name: 7 reactions and 10 genes.
The model file names no subsystems; reactions are grouped by the subsystem or pathway that their identifiers have in BiGG, VMH, KEGG or MetaCyc, so a group may be only a fragment of its pathway.

reaction | equation | compartment | EC | gene rule | PMID
Acetyl-CoA:maltose O-acetyltransferase | Acetyl-CoA + Maltose → CoA + Acetyl-maltose | cytosol | 2.3.1.79 | bin31_IDBA_re-assembly_contigs.fa_assembly.RAST.CDS.765 and bin31_IDBA_re-assembly_contigs.fa_assembly.RAST.CDS.765_mRNA | -
Glycerone phosphate phosphohydrolase (alkaline optimum) | H2O + Glycerone-phosphate → Phosphate + Glycerone | cytosol | 3.1.3.1, 3.1.3.2 | bin31_IDBA_re-assembly_contigs.fa_assembly.RAST.CDS.1273_mRNA and bin31_IDBA_re-assembly_contigs.fa_assembly.RAST.CDS.1273 | -
Maltodextrin phosphorylase (maltopentaose) | Phosphate + Maltopentaose ⇌ Glucose-1-phosphate + Maltotetraose | cytosol | - | bin31_IDBA_re-assembly_contigs.fa_assembly.RAST.CDS.494_mRNA and bin31_IDBA_re-assembly_contigs.fa_assembly.RAST.CDS.494 | -
Maltodextrin phosphorylase (maltohexaose) | Phosphate + Maltohexaose ⇌ Glucose-1-phosphate + Maltopentaose | cytosol | - | bin31_IDBA_re-assembly_contigs.fa_assembly.RAST.CDS.494_mRNA and bin31_IDBA_re-assembly_contigs.fa_assembly.RAST.CDS.494 | -
Maltodextrin glucosidase (maltotetraose) | H2O + Maltotetraose ⇌ D-Glucose + Amylotriose | cytosol | - | bin31_IDBA_re-assembly_contigs.fa_assembly.RAST.CDS.868 and bin31_IDBA_re-assembly_contigs.fa_assembly.RAST.CDS.868_mRNA | -
Maltodextrin glucosidase (maltoheptaose) | H2O + Maltoheptaose ⇌ D-Glucose + Maltohexaose | cytosol | - | bin31_IDBA_re-assembly_contigs.fa_assembly.RAST.CDS.868 and bin31_IDBA_re-assembly_contigs.fa_assembly.RAST.CDS.868_mRNA | -
Amylomaltase (maltohexaose) | Maltose + Maltohexaose ⇌ D-Glucose + Maltoheptaose | cytosol | 2.4.1.25 | bin31_IDBA_re-assembly_contigs.fa_assembly.RAST.CDS.904 and bin31_IDBA_re-assembly_contigs.fa_assembly.RAST.CDS.904_mRNA | -

Genes: bin31_IDBA_re-assembly_contigs.fa_assembly.RAST.CDS.494_mRNA, bin31_IDBA_re-assembly_contigs.fa_assembly.RAST.CDS.494, bin31_IDBA_re-assembly_contigs.fa_assembly.RAST.CDS.765, bin31_IDBA_re-assembly_contigs.fa_assembly.RAST.CDS.765_mRNA, bin31_IDBA_re-assembly_contigs.fa_assembly.RAST.CDS.868, bin31_IDBA_re-assembly_contigs.fa_assembly.RAST.CDS.868_mRNA, bin31_IDBA_re-assembly_contigs.fa_assembly.RAST.CDS.1273_mRNA, bin31_IDBA_re-assembly_contigs.fa_assembly.RAST.CDS.1273, bin31_IDBA_re-assembly_contigs.fa_assembly.RAST.CDS.904, bin31_IDBA_re-assembly_contigs.fa_assembly.RAST.CDS.904_mRNA

Subsystem: Alternate Carbon Metabolism